One subsystem of BiGGr 562_55115, a genome-scale metabolic model of Escherichia coli (genome 562.55115): 246 reactions and 25 genes (part 2 of 2).
The model file names no subsystems; reactions are grouped by the subsystem or pathway that their identifiers have in BiGG, VMH, KEGG or MetaCyc, so a group may be only a fragment of its pathway.

121. Phosphatidylserine syntase (n-C12:0)
   CDP-1,2-didodecanoylglycerol + L-serine → Phosphatidylserine (didodecanoyl, n-C12:0) + cytidine 5'-monophosphate(2-) + hydron  (cytosol)
   Genes: GDOOONCH_02456

122. CDP-Diacylglycerol pyrophostatase (n-C18:0)
   CDP-1,2-dioctadecanoylglycerol + H2O → 1,2-dioctadecanoyl-sn-glycerol 3-phosphate + cytidine 5'-monophosphate(2-) + 2 hydron  (cytosol)
   Genes: GDOOONCH_03816

123. CDP-Diacylglycerol pyrophostatase (n-C14:0)
   CDP-1,2-ditetradecanoylglycerol + H2O → cytidine 5'-monophosphate(2-) + 2 hydron + 1,2-dimyrsitoylphosphatidate(2-)  (cytosol)
   Genes: GDOOONCH_03816

124. Phosphatidylserine syntase (n-C18:1)
   CDP-1,2-dioctadec-11-enoylglycerol + L-serine → Phosphatidylserine (dioctadec-11-enoyl, n-C18:1) + cytidine 5'-monophosphate(2-) + hydron  (cytosol)
   Genes: GDOOONCH_02456

125. Phosphatidylserine syntase (n-C16:1)
   CDP-1,2-dihexadec-9-enoylglycerol + L-serine → Phosphatidylserine (dihexadec-9-enoyl, n-C16:1) + cytidine 5'-monophosphate(2-) + hydron  (cytosol)
   Genes: GDOOONCH_02456

126. Phosphatidylserine syntase (n-C16:0)
   CDP-dipalmitoyl-sn-glycerol(2-) + L-serine → Phosphatidylserine (dihexadecanoyl, n-C16:0) + cytidine 5'-monophosphate(2-) + hydron  (cytosol)
   Genes: GDOOONCH_02456

127. Phosphatidylserine syntase (n-C14:1)
   CDP-1,2-ditetradec-7-enoylglycerol + L-serine → Phosphatidylserine (ditetradec-7-enoyl, n-C14:1) + cytidine 5'-monophosphate(2-) + hydron  (cytosol)
   Genes: GDOOONCH_02456

128. Glycerophosphodiester phosphodiesterase (Glycerophosphoinositol), EC 3.1.4.44
   1-(sn-glycero-3-O-phosphonato)-1D-myo-inositol + H2O → sn-glycerol 3-phosphate(2-) + hydron + myo-inositol  (cytosol)
   Genes: GDOOONCH_03296

129. Glycerophosphodiester phosphodiesterase (Glycerophosphocholine), EC 3.1.4.2, 3.1.4.46
   choline alfoscerate + H2O → choline + sn-glycerol 3-phosphate(2-) + hydron  (periplasm)
   Genes: GDOOONCH_02130

130. Glycerophosphodiester phosphodiesterase (Glycerophosphoinositol), EC 3.1.4.44
   1-(sn-glycero-3-O-phosphonato)-1D-myo-inositol + H2O → sn-glycerol 3-phosphate(2-) + hydron + myo-inositol  (periplasm)
   Genes: GDOOONCH_02130

131. Glycerophosphodiester phosphodiesterase (Glycerophosphoserine), EC 3.1.4.46
   sn-glycero-3-phosphoserine(1-) + H2O → sn-glycerol 3-phosphate(2-) + hydron + L-serine  (periplasm)
   Genes: GDOOONCH_02130

132. Phospholipase A1 (phosphatidylethanolamine, n-C14:0) (periplasm)
   Phosphatidylethanolamine (ditetradecanoyl, n-C14:0) + H2O → PE(0:0/14:0) + hydron + tetradecanoate  (periplasm)
   Genes: GDOOONCH_03702

133. Lysophospholipase L2 (2-acylglycerophosphoethanolamine, n-C14:0)
   PE(0:0/14:0) + H2O → glycerophosphatidylethanolamine + hydron + tetradecanoate  (cytosol)
   Genes: GDOOONCH_03706

134. Phospholipase A1 (phosphatidylethanolamine, n-C16:0) (periplasm), EC 3.1.1.32
   H2O + 1,2-dihexadecanoyl-sn-glycero-3-phosphoethanolamine zwitterion → 2-hexadecanoyl-sn-glycero-3-phosphoethanolamine zwitterion + hydron + hexadecanoate  (periplasm)
   Genes: GDOOONCH_03702

135. Phospholipase A1 (phosphatidylethanolamine, n-C16:1) (periplasm)
   Phosphatidylethanolamine (dihexadec-9enoyl, n-C16:1) + H2O → 2-Acyl-sn-glycero-3-phosphoethanolamine (n-C16:1) + hydron + palmitoleate  (periplasm)
   Genes: GDOOONCH_03702

136. Lysophospholipase L2 (2-acylglycerophosphoethanolamine, n-C18:0), EC 3.1.1.5
   2-octadecanoyl-sn-glycero-3-phosphoethanolamine + H2O → glycerophosphatidylethanolamine + hydron + octadecanoate  (cytosol)
   Genes: GDOOONCH_03706

137. Lysophospholipase L2 (2-acylglycerophosphoglycerol, n-C16:1)
   2-Acyl-sn-glycero-3-phosphoglycerol (n-C16:1) + H2O → sn-glycero-3-phosphoglycerol(1-) + hydron + palmitoleate  (cytosol)
   Genes: GDOOONCH_03706

138. Lysophospholipase L2 (2-acylglycerophosphoglycerol, n-C18:1)
   2-Acyl-sn-glycero-3-phosphoglycerol (n-C18:1) + H2O → sn-glycero-3-phosphoglycerol(1-) + hydron + oleate  (cytosol)
   Genes: GDOOONCH_03706

139. Lysophospholipase L2 (2-acylglycerophosphoethanolamine, n-C14:1)
   2-Acyl-sn-glycero-3-phosphoethanolamine (n-C14:1) + H2O → glycerophosphatidylethanolamine + hydron + myristoleate  (cytosol)
   Genes: GDOOONCH_03706

140. Lysophospholipase L2 (2-acylglycerophosphoethanolamine, n-C16:1)
   2-Acyl-sn-glycero-3-phosphoethanolamine (n-C16:1) + H2O → glycerophosphatidylethanolamine + hydron + palmitoleate  (cytosol)
   Genes: GDOOONCH_03706

141. Lysophospholipase L2 (2-acylglycerophosphoethanolamine, n-C18:1)
   2-Acyl-sn-glycero-3-phosphoethanolamine (n-C18:1) + H2O → glycerophosphatidylethanolamine + hydron + oleate  (cytosol)
   Genes: GDOOONCH_03706

142. Lysophospholipase L2 (2-acylglycerophosphoglycerol, n-C18:0)
   2-Acyl-sn-glycero-3-phosphoglycerol (n-C18:0) + H2O → sn-glycero-3-phosphoglycerol(1-) + hydron + octadecanoate  (cytosol)
   Genes: GDOOONCH_03706

143. Lysophospholipase L2 (2-acylglycerophosphoglycerol, n-C14:1)
   2-Acyl-sn-glycero-3-phosphoglycerol (n-C14:1) + H2O → sn-glycero-3-phosphoglycerol(1-) + hydron + myristoleate  (cytosol)
   Genes: GDOOONCH_03706

144. Phospholipase A1 (phosphatidylethanolamine, n-C12:0) (periplasm)
   Phosphatidylethanolamine (didodecanoyl, n-C12:0) + H2O → 2-Acyl-sn-glycero-3-phosphoethanolamine (n-C12:0) + dodecanoate + hydron  (periplasm)
   Genes: GDOOONCH_03702

145. Phospholipase A1 (phosphatidylethanolamine, n-C18:1) (periplasm)
   Phosphatidylethanolamine (dioctadec-11-enoyl, n-C18:1) + H2O → 2-Acyl-sn-glycero-3-phosphoethanolamine (n-C18:1) + hydron + oleate  (periplasm)
   Genes: GDOOONCH_03702

146. Phosphatidylglycerol phosphate phosphatase (periplasm, n-C14:0)
   Phosphatidylglycerophosphate (ditetradecanoyl, n-C14:0) + H2O → Phosphatidylglycerol (ditetradecanoyl, n-C14:0) + phosphate  (periplasm)
   Genes: GDOOONCH_00376 or GDOOONCH_01252

147. Phospholipase A1 (phosphatidylglycerol, n-C14:0) (periplasm)
   Phosphatidylglycerol (ditetradecanoyl, n-C14:0) + H2O → 2-Acyl-sn-glycero-3-phosphoglycerol (n-C14:0) + hydron + tetradecanoate  (periplasm)
   Genes: GDOOONCH_03702

148. Phospholipase A2 (phosphatidylglycerol, n-C14:0) (periplasm)
   Phosphatidylglycerol (ditetradecanoyl, n-C14:0) + H2O → 1-tetradecanoyl-sn-glycero-3-phospho-(1'-sn-glycerol)(1-) + hydron + tetradecanoate  (periplasm)
   Genes: GDOOONCH_03702

149. Lysophospholipase L1 (2-acylglycerophosphoglycerol, n-C14:0) (periplasm)
   1-tetradecanoyl-sn-glycero-3-phospho-(1'-sn-glycerol)(1-) + H2O → sn-glycero-3-phosphoglycerol(1-) + hydron + tetradecanoate  (periplasm)
   Genes: GDOOONCH_00456

150. Glycerophosphodiester phosphodiesterase (Glycerophosphoglycerol), EC 3.1.4.46
   sn-glycero-3-phosphoglycerol(1-) + H2O → sn-glycerol 3-phosphate(2-) + glycerol + hydron  (periplasm)
   Genes: GDOOONCH_02130

151. Cardiolipin synthase (periplasmic, n-C18:0)
   2 Phosphatidylglycerol (dioctadecanoyl, n-C18:0) ⇌ Cardiolipin (tetraoctadecanoyl, n-C18:0) + glycerol  (periplasm)
   Genes: GDOOONCH_01218 or GDOOONCH_00754

152. Cardiolipin hydrolase (periplasm, n-C18:0)
   Cardiolipin (tetraoctadecanoyl, n-C18:0) + H2O → 1,2-dioctadecanoyl-sn-glycerol 3-phosphate + Phosphatidylglycerol (dioctadecanoyl, n-C18:0) + hydron  (periplasm)

153. Phosphatidate phosphatase (periplasmic, n-C18:0)
   1,2-dioctadecanoyl-sn-glycerol 3-phosphate + H2O → 1,2-dioctadecanoyl-sn-glycerol + phosphate  (periplasm)
   Genes: GDOOONCH_01252

154. Phospholipase A2 (phosphatidate, n-C18:0) (periplasm)
   1,2-dioctadecanoyl-sn-glycerol 3-phosphate + H2O → 1-stearoyl-sn-glycero-3-phosphate(2-) + hydron + octadecanoate  (periplasm)
   Genes: GDOOONCH_03702

155. Lysophospholipase L1 (2-acylglycerophosphotidate, n-C18:0) (periplasm), EC 3.1.1.5
   1-stearoyl-sn-glycero-3-phosphate(2-) + H2O → sn-glycerol 3-phosphate(2-) + hydron + octadecanoate  (periplasm)
   Genes: GDOOONCH_00456

156. Phospholipase A1 (phosphatidate, n-C18:0) (periplasm)
   1,2-dioctadecanoyl-sn-glycerol 3-phosphate + H2O → 2-octadecanoyl-sn-glycerol 3-phosphate + octadecanoate  (periplasm)
   Genes: GDOOONCH_03702

157. Phospholipase A1 (phosphatidylglycerol, n-C18:0) (periplasm)
   Phosphatidylglycerol (dioctadecanoyl, n-C18:0) + H2O → 2-Acyl-sn-glycero-3-phosphoglycerol (n-C18:0) + hydron + octadecanoate  (periplasm)
   Genes: GDOOONCH_03702

158. Phospholipase A2 (phosphatidylglycerol, n-C18:0) (periplasm)
   Phosphatidylglycerol (dioctadecanoyl, n-C18:0) + H2O → 1-octadecanoyl-sn-glycero-3-phospho-(1'-sn-glycerol)(1-) + hydron + octadecanoate  (periplasm)
   Genes: GDOOONCH_03702

159. Lysophospholipase L1 (2-acylglycerophosphoglycerol, n-C18:0) (periplasm)
   1-octadecanoyl-sn-glycero-3-phospho-(1'-sn-glycerol)(1-) + H2O → sn-glycero-3-phosphoglycerol(1-) + hydron + octadecanoate  (periplasm)
   Genes: GDOOONCH_00456

160. Cardiolipin synthase (periplasmic, n-C18:1)
   2 Phosphatidylglycerol (dioctadec-11-enoyl, n-C18:1) ⇌ Cardiolipin (tetraoctadec-11-enoyl, n-C18:1) + glycerol  (periplasm)
   Genes: GDOOONCH_01218 or GDOOONCH_00754

161. Cardiolipin hydrolase (periplasm, n-C18:1)
   Cardiolipin (tetraoctadec-11-enoyl, n-C18:1) + H2O → 1,2-dioctadec-11-enoyl-sn-glycerol 3-phosphate + Phosphatidylglycerol (dioctadec-11-enoyl, n-C18:1) + hydron  (periplasm)

162. Phospholipase A1 (phosphatidate, n-C18:1) (periplasm)
   1,2-dioctadec-11-enoyl-sn-glycerol 3-phosphate + H2O → 2-octadec-11-enoyl-sn-glycerol 3-phosphate + oleate  (periplasm)
   Genes: GDOOONCH_03702

163. Phospholipase A2 (phosphatidate, n-C18:1) (periplasm)
   1,2-dioctadec-11-enoyl-sn-glycerol 3-phosphate + H2O → 1-octadec-11-enoyl-sn-glycerol 3-phosphate + hydron + oleate  (periplasm)
   Genes: GDOOONCH_03702

164. Lysophospholipase L1 (2-acylglycerophosphotidate, n-C18:1) (periplasm)
   1-octadec-11-enoyl-sn-glycerol 3-phosphate + H2O → sn-glycerol 3-phosphate(2-) + hydron + oleate  (periplasm)
   Genes: GDOOONCH_00456

165. Phosphatidate phosphatase (periplasmic, n-C18:1)
   1,2-dioctadec-11-enoyl-sn-glycerol 3-phosphate + H2O → 1,2-di-[(11Z)-octadecenoyl]glycerol + phosphate  (periplasm)
   Genes: GDOOONCH_01252

166. Phospholipase A1 (phosphatidylglycerol, n-C18:1) (periplasm)
   Phosphatidylglycerol (dioctadec-11-enoyl, n-C18:1) + H2O → 2-Acyl-sn-glycero-3-phosphoglycerol (n-C18:1) + hydron + oleate  (periplasm)
   Genes: GDOOONCH_03702

167. Phospholipase A2 (phosphatidylglycerol, n-C18:1) (periplasm)
   Phosphatidylglycerol (dioctadec-11-enoyl, n-C18:1) + H2O → 1-Acyl-sn-glycero-3-phosphoglycerol (n-C18:1) + hydron + oleate  (periplasm)
   Genes: GDOOONCH_03702

168. Lysophospholipase L1 (2-acylglycerophosphoglycerol, n-C18:1) (periplasm)
   1-Acyl-sn-glycero-3-phosphoglycerol (n-C18:1) + H2O → sn-glycero-3-phosphoglycerol(1-) + hydron + oleate  (periplasm)
   Genes: GDOOONCH_00456

169. Cardiolipin synthase (periplasmic, n-C12:0)
   2 Phosphatidylglycerol (didodecanoyl, n-C12:0) ⇌ Cardiolipin (tetradodecanoyl, n-C12:0) + glycerol  (periplasm)
   Genes: GDOOONCH_00754 or GDOOONCH_01218

170. Cardiolipin hydrolase (periplasm, n-C12:0)
   Cardiolipin (tetradodecanoyl, n-C12:0) + H2O → 1,2-didodecanoyl-sn-glycerol 3-phosphate + Phosphatidylglycerol (didodecanoyl, n-C12:0) + hydron  (periplasm)

171. Phosphatidate phosphatase (periplasmic, n-C12:0)
   1,2-didodecanoyl-sn-glycerol 3-phosphate + H2O → 1,2-dilauroyl-sn-glycerol + phosphate  (periplasm)
   Genes: GDOOONCH_01252

172. Phospholipase A2 (phosphatidate, n-C12:0) (periplasm)
   1,2-didodecanoyl-sn-glycerol 3-phosphate + H2O → 1-lauroyl-sn-glycerol 3-phosphate(2-) + dodecanoate + hydron  (periplasm)
   Genes: GDOOONCH_03702

173. Lysophospholipase L1 (2-acylglycerophosphotidate, n-C12:0) (periplasm), EC 3.1.1.5
   1-lauroyl-sn-glycerol 3-phosphate(2-) + H2O → dodecanoate + sn-glycerol 3-phosphate(2-) + hydron  (periplasm)
   Genes: GDOOONCH_00456

174. Phospholipase A1 (phosphatidate, n-C12:0) (periplasm)
   1,2-didodecanoyl-sn-glycerol 3-phosphate + H2O → 2-dodecanoyl-sn-glycerol 3-phosphate + dodecanoate  (periplasm)
   Genes: GDOOONCH_03702

175. Phospholipase A1 (phosphatidylglycerol, n-C12:0) (periplasm)
   Phosphatidylglycerol (didodecanoyl, n-C12:0) + H2O → 2-Acyl-sn-glycero-3-phosphoglycerol (n-C12:0) + dodecanoate + hydron  (periplasm)
   Genes: GDOOONCH_03702

176. Phospholipase A2 (phosphatidylglycerol, n-C12:0) (periplasm)
   Phosphatidylglycerol (didodecanoyl, n-C12:0) + H2O → 1-Acyl-sn-glycero-3-phosphoglycerol (n-C12:0) + dodecanoate + hydron  (periplasm)
   Genes: GDOOONCH_03702

177. Lysophospholipase L1 (2-acylglycerophosphoglycerol, n-C12:0) (periplasm)
   1-Acyl-sn-glycero-3-phosphoglycerol (n-C12:0) + H2O → dodecanoate + sn-glycero-3-phosphoglycerol(1-) + hydron  (periplasm)
   Genes: GDOOONCH_00456

178. Cardiolipin synthase (periplasmic, n-C16:0)
   2 Phosphatidylglycerol (dihexadecanoyl, n-C16:0) ⇌ Cardiolipin (tetrahexadecanoyl, n-C16:0) + glycerol  (periplasm)
   Genes: GDOOONCH_00754 or GDOOONCH_01218

179. Cardiolipin hydrolase (periplasm, n-C16:0)
   Cardiolipin (tetrahexadecanoyl, n-C16:0) + H2O → Phosphatidylglycerol (dihexadecanoyl, n-C16:0) + hydron + 1,2-dihexadecanoyl-sn-glycerol-3-phosphate(2-)  (periplasm)

180. Phospholipase A2 (phosphatidylglycerol, n-C16:0) (periplasm)
   Phosphatidylglycerol (dihexadecanoyl, n-C16:0) + H2O → 1-hexadecanoyl-sn-glycero-3-phospho-(1'-sn-glycerol)(1-) + hydron + hexadecanoate  (periplasm)
   Genes: GDOOONCH_03702

181. Lysophospholipase L1 (2-acylglycerophosphoglycerol, n-C16:0) (periplasm)
   1-hexadecanoyl-sn-glycero-3-phospho-(1'-sn-glycerol)(1-) + H2O → sn-glycero-3-phosphoglycerol(1-) + hydron + hexadecanoate  (periplasm)
   Genes: GDOOONCH_00456

182. Phospholipase A1 (phosphatidylglycerol, n-C16:0) (periplasm)
   Phosphatidylglycerol (dihexadecanoyl, n-C16:0) + H2O → 2-Acyl-sn-glycero-3-phosphoglycerol (n-C16:0) + hydron + hexadecanoate  (periplasm)
   Genes: GDOOONCH_03702

183. Phosphatidate phosphatase (periplasmic, n-C16:0), EC 3.1.3.4
   H2O + 1,2-dihexadecanoyl-sn-glycerol-3-phosphate(2-) → 1,2-dipalmitoyl-sn-glycerol + phosphate  (periplasm)
   Genes: GDOOONCH_01252

184. Phospholipase A2 (phosphatidate, n-C16:0) (periplasm), EC 3.1.1.4
   H2O + 1,2-dihexadecanoyl-sn-glycerol-3-phosphate(2-) → 1-palmitoyl-sn-glycerol 3-phosphate(2-) + hydron + hexadecanoate  (periplasm)
   Genes: GDOOONCH_03702

185. Lysophospholipase L1 (2-acylglycerophosphotidate, n-C16:0) (periplasm), EC 3.1.1.5
   1-palmitoyl-sn-glycerol 3-phosphate(2-) + H2O → sn-glycerol 3-phosphate(2-) + hydron + hexadecanoate  (periplasm)
   Genes: GDOOONCH_00456

186. Phospholipase A1 (phosphatidate, n-C16:0) (periplasm)
   H2O + 1,2-dihexadecanoyl-sn-glycerol-3-phosphate(2-) → 2-hexadecanoyl-sn-glycerol 3-phosphate + hexadecanoate  (periplasm)
   Genes: GDOOONCH_03702

187. Cardiolipin synthase (periplasmic, n-C16:1)
   2 Phosphatidylglycerol (dihexadec-9-enoyl, n-C16:1) ⇌ Cardiolipin (tetrahexadec-9-enoyl, n-C16:1) + glycerol  (periplasm)
   Genes: GDOOONCH_01218 or GDOOONCH_00754

188. Cardiolipin hydrolase (periplasm, n-C16:1)
   Cardiolipin (tetrahexadec-9-enoyl, n-C16:1) + H2O → 1,2-dihexadec-9-enoyl-sn-glycerol 3-phosphate + Phosphatidylglycerol (dihexadec-9-enoyl, n-C16:1) + hydron  (periplasm)

189. Phosphatidate phosphatase (periplasmic, n-C16:1)
   1,2-dihexadec-9-enoyl-sn-glycerol 3-phosphate + H2O → 1,2-di-palmitoleoyl-2-sn-glycerol + phosphate  (periplasm)
   Genes: GDOOONCH_01252

190. Phospholipase A2 (phosphatidate, n-C16:1) (periplasm)
   1,2-dihexadec-9-enoyl-sn-glycerol 3-phosphate + H2O → 1-hexadec-9-enoyl-sn-glycerol 3-phosphate + hydron + palmitoleate  (periplasm)
   Genes: GDOOONCH_03702

191. Lysophospholipase L1 (2-acylglycerophosphotidate, n-C16:1) (periplasm)
   1-hexadec-9-enoyl-sn-glycerol 3-phosphate + H2O → sn-glycerol 3-phosphate(2-) + hydron + palmitoleate  (periplasm)
   Genes: GDOOONCH_00456

192. Phospholipase A1 (phosphatidate, n-C16:1) (periplasm)
   1,2-dihexadec-9-enoyl-sn-glycerol 3-phosphate + H2O → 2-hexadec-9-enoyl-sn-glycerol 3-phosphate + palmitoleate  (periplasm)
   Genes: GDOOONCH_03702

193. Phospholipase A1 (phosphatidylglycerol, n-C16:1) (periplasm)
   Phosphatidylglycerol (dihexadec-9-enoyl, n-C16:1) + H2O → 2-Acyl-sn-glycero-3-phosphoglycerol (n-C16:1) + hydron + palmitoleate  (periplasm)
   Genes: GDOOONCH_03702

194. Phospholipase A2 (phosphatidylglycerol, n-C16:1) (periplasm)
   Phosphatidylglycerol (dihexadec-9-enoyl, n-C16:1) + H2O → 1-Acyl-sn-glycero-3-phosphoglycerol (n-C16:1) + hydron + palmitoleate  (periplasm)
   Genes: GDOOONCH_03702

195. Lysophospholipase L1 (2-acylglycerophosphoglycerol, n-C16:1) (periplasm)
   1-Acyl-sn-glycero-3-phosphoglycerol (n-C16:1) + H2O → sn-glycero-3-phosphoglycerol(1-) + hydron + palmitoleate  (periplasm)
   Genes: GDOOONCH_00456

196. Cardiolipin synthase (periplasmic, n-C14:0)
   2 Phosphatidylglycerol (ditetradecanoyl, n-C14:0) ⇌ Cardiolipin (tetratetradecanoyl, n-C14:0) + glycerol  (periplasm)
   Genes: GDOOONCH_01218 or GDOOONCH_00754

197. Cardiolipin hydrolase (periplasm, n-C14:0)
   Cardiolipin (tetratetradecanoyl, n-C14:0) + H2O → Phosphatidylglycerol (ditetradecanoyl, n-C14:0) + hydron + 1,2-dimyrsitoylphosphatidate(2-)  (periplasm)

198. Phosphatidate phosphatase (periplasmic, n-C14:0)
   H2O + 1,2-dimyrsitoylphosphatidate(2-) → 1,2 ditetradecanoylglycerol + phosphate  (periplasm)
   Genes: GDOOONCH_01252

199. Phospholipase A2 (phosphatidate, n-C14:0) (periplasm)
   H2O + 1,2-dimyrsitoylphosphatidate(2-) → 1-tetradecanoyl-sn-glycerol 3-phosphate + hydron + tetradecanoate  (periplasm)
   Genes: GDOOONCH_03702

200. Lysophospholipase L1 (2-acylglycerophosphotidate, n-C14:0) (periplasm)
   1-tetradecanoyl-sn-glycerol 3-phosphate + H2O → sn-glycerol 3-phosphate(2-) + hydron + tetradecanoate  (periplasm)
   Genes: GDOOONCH_00456

201. Phospholipase A1 (phosphatidate, n-C14:0) (periplasm)
   H2O + 1,2-dimyrsitoylphosphatidate(2-) → 2-tetradecanoyl-sn-glycerol 3-phosphate + tetradecanoate  (periplasm)
   Genes: GDOOONCH_03702

202. Cardiolipin synthase (periplasmic, n-C14:1)
   2 Phosphatidylglycerol (ditetradec-7-enoyl, n-C14:1) ⇌ Cardiolipin (tetratetradec-7-enoyl, n-C14:1) + glycerol  (periplasm)
   Genes: GDOOONCH_01218 or GDOOONCH_00754

203. Cardiolipin hydrolase (periplasm, n-C14:1)
   Cardiolipin (tetratetradec-7-enoyl, n-C14:1) + H2O → 1,2-ditetradec-7-enoyl-sn-glycerol 3-phosphate + Phosphatidylglycerol (ditetradec-7-enoyl, n-C14:1) + hydron  (periplasm)

204. Phosphatidate phosphatase (periplasmic, n-C14:1)
   1,2-ditetradec-7-enoyl-sn-glycerol 3-phosphate + H2O → 1,2-di-(7Z-tetradecenoyl)-sn-glycerol + phosphate  (periplasm)
   Genes: GDOOONCH_01252

205. Phospholipase A2 (phosphatidate, n-C14:1) (periplasm)
   1,2-ditetradec-7-enoyl-sn-glycerol 3-phosphate + H2O → 1-tetradec-7-enoyl-sn-glycerol 3-phosphate + hydron + myristoleate  (periplasm)
   Genes: GDOOONCH_03702

206. Lysophospholipase L1 (2-acylglycerophosphotidate, n-C14:1) (periplasm)
   1-tetradec-7-enoyl-sn-glycerol 3-phosphate + H2O → sn-glycerol 3-phosphate(2-) + hydron + myristoleate  (periplasm)
   Genes: GDOOONCH_00456

207. Phospholipase A1 (phosphatidate, n-C14:1) (periplasm)
   1,2-ditetradec-7-enoyl-sn-glycerol 3-phosphate + H2O → 2-tetradec-7-enoyl-sn-glycerol 3-phosphate + myristoleate  (periplasm)
   Genes: GDOOONCH_03702

208. Phospholipase A1 (phosphatidylglycerol, n-C14:1) (periplasm)
   Phosphatidylglycerol (ditetradec-7-enoyl, n-C14:1) + H2O → 2-Acyl-sn-glycero-3-phosphoglycerol (n-C14:1) + hydron + myristoleate  (periplasm)
   Genes: GDOOONCH_03702

209. Phospholipase A2 (phosphatidylglycerol, n-C14:1) (periplasm)
   Phosphatidylglycerol (ditetradec-7-enoyl, n-C14:1) + H2O → 1-Acyl-sn-glycero-3-phosphoglycerol (n-C14:1) + hydron + myristoleate  (periplasm)
   Genes: GDOOONCH_03702

210. Lysophospholipase L1 (2-acylglycerophosphoglycerol, n-C14:1) (periplasm)
   1-Acyl-sn-glycero-3-phosphoglycerol (n-C14:1) + H2O → sn-glycero-3-phosphoglycerol(1-) + hydron + myristoleate  (periplasm)
   Genes: GDOOONCH_00456

211. Phosphatidylglycerol phosphate phosphatase (periplasm, n-C14:1)
   Phosphatidylglycerophosphate (ditetradec-7-enoyl, n-C14:1) + H2O → Phosphatidylglycerol (ditetradec-7-enoyl, n-C14:1) + phosphate  (periplasm)
   Genes: GDOOONCH_00376 or GDOOONCH_01252

212. Phosphatidylglycerol phosphate phosphatase (periplasm, n-C16:0)
   Phosphatidylglycerophosphate (dihexadecanoyl, n-C16:0) + H2O → Phosphatidylglycerol (dihexadecanoyl, n-C16:0) + phosphate  (periplasm)
   Genes: GDOOONCH_00376 or GDOOONCH_01252

213. Phosphatidylglycerol phosphate phosphatase (periplasm, n-C18:0)
   Phosphatidylglycerophosphate (dioctadecanoyl, n-C18:0) + H2O → Phosphatidylglycerol (dioctadecanoyl, n-C18:0) + phosphate  (periplasm)
   Genes: GDOOONCH_00376 or GDOOONCH_01252

214. Phospholipase A1 (phosphatidylethanolamine, n-C18:0) (periplasm), EC 3.1.1.32
   H2O + 1,2-distearoylphosphatidylethanolamine zwitterion → 2-octadecanoyl-sn-glycero-3-phosphoethanolamine + hydron + octadecanoate  (periplasm)
   Genes: GDOOONCH_03702

215. Lysophospholipase L2 (2-acylglycerophosphotidate, n-C14:1)
   2-tetradec-7-enoyl-sn-glycerol 3-phosphate + H2O → sn-glycerol 3-phosphate(2-) + 2 hydron + myristoleate  (cytosol)
   Genes: GDOOONCH_03706

216. Glycerophosphodiester phosphodiesterase (Glycerophosphoserine), EC 3.1.4.46
   sn-glycero-3-phosphoserine(1-) + H2O → sn-glycerol 3-phosphate(2-) + hydron + L-serine  (cytosol)
   Genes: GDOOONCH_03296

217. Phospholipase A2 (phosphatidylethanolamine, n-C14:1) (periplasm)
   Phosphatidylethanolamine (ditetradec-7-enoyl, n-C14:1) + H2O → 1-Acyl-sn-glycero-3-phosphoethanolamine (n-C14:1) + hydron + myristoleate  (periplasm)
   Genes: GDOOONCH_03702

218. Lysophospholipase L1 (2-acylglycerophosphoethanolamine, n-C14:1) (periplasm)
   1-Acyl-sn-glycero-3-phosphoethanolamine (n-C14:1) + H2O → glycerophosphatidylethanolamine + hydron + myristoleate  (periplasm)
   Genes: GDOOONCH_00456

219. Glycerophosphodiester phosphodiesterase (Glycerophosphoethanolamine), EC 3.1.4.2, 3.1.4.46
   glycerophosphatidylethanolamine + H2O → ethanolaminium(1+) + sn-glycerol 3-phosphate(2-) + hydron  (periplasm)
   Genes: GDOOONCH_02130

220. Phospholipase A2 (phosphatidylethanolamine, n-C18:1) (periplasm)
   Phosphatidylethanolamine (dioctadec-11-enoyl, n-C18:1) + H2O → 1-Acyl-sn-glycero-3-phosphoethanolamine (n-C18:1) + hydron + oleate  (periplasm)
   Genes: GDOOONCH_03702

221. Lysophospholipase L1 (2-acylglycerophosphoethanolamine, n-C18:1) (periplasm)
   1-Acyl-sn-glycero-3-phosphoethanolamine (n-C18:1) + H2O → glycerophosphatidylethanolamine + hydron + oleate  (periplasm)
   Genes: GDOOONCH_00456

222. Phospholipase A2 (phosphatidylethanolamine, n-C14:0) (periplasm)
   Phosphatidylethanolamine (ditetradecanoyl, n-C14:0) + H2O → 1-myristoyl-sn-glycero-3-phosphoethanolamine zwitterion + hydron + tetradecanoate  (periplasm)
   Genes: GDOOONCH_03702

223. Lysophospholipase L1 (2-acylglycerophosphoethanolamine, n-C14:0) (periplasm)
   1-myristoyl-sn-glycero-3-phosphoethanolamine zwitterion + H2O → glycerophosphatidylethanolamine + hydron + tetradecanoate  (periplasm)
   Genes: GDOOONCH_00456

224. Phospholipase A2 (phosphatidylethanolamine, n-C16:0) (periplasm)
   H2O + 1,2-dihexadecanoyl-sn-glycero-3-phosphoethanolamine zwitterion → 1-hexadecanoyl-sn-glycero-3-phosphoethanolamine zwitterion + hydron + hexadecanoate  (periplasm)
   Genes: GDOOONCH_03702

225. Lysophospholipase L1 (2-acylglycerophosphoethanolamine, n-C16:0) (periplasm)
   1-hexadecanoyl-sn-glycero-3-phosphoethanolamine zwitterion + H2O → glycerophosphatidylethanolamine + hydron + hexadecanoate  (periplasm)
   Genes: GDOOONCH_00456

226. Phosphatidylglycerol phosphate phosphatase (periplasm, n-C14:0)
   Phosphatidylglycerophosphate (didodecanoyl, n-C12:0) + H2O → Phosphatidylglycerol (didodecanoyl, n-C12:0) + phosphate  (periplasm)
   Genes: GDOOONCH_00376 or GDOOONCH_01252

227. Phosphatidylglycerol phosphate phosphatase (periplasm, n-C18:1)
   Phosphatidylglycerophosphate (dioctadec-11-enoyl, n-C18:1) + H2O → Phosphatidylglycerol (dioctadec-11-enoyl, n-C18:1) + phosphate  (periplasm)
   Genes: GDOOONCH_00376 or GDOOONCH_01252

228. Lysophospholipase L2 (2-acylglycerophosphoethanolamine, n-C16:0), EC 3.1.1.5
   2-hexadecanoyl-sn-glycero-3-phosphoethanolamine zwitterion + H2O → glycerophosphatidylethanolamine + hydron + hexadecanoate  (cytosol)
   Genes: GDOOONCH_03706

229. Lysophospholipase L2 (2-acylglycerophosphoglycerol, n-C14:0)
   2-Acyl-sn-glycero-3-phosphoglycerol (n-C14:0) + H2O → sn-glycero-3-phosphoglycerol(1-) + hydron + tetradecanoate  (cytosol)
   Genes: GDOOONCH_03706

230. Lysophospholipase L2 (2-acylglycerophosphoglycerol, n-C16:0)
   2-Acyl-sn-glycero-3-phosphoglycerol (n-C16:0) + H2O → sn-glycero-3-phosphoglycerol(1-) + hydron + hexadecanoate  (cytosol)
   Genes: GDOOONCH_03706

231. Lysophospholipase L2 (2-acylglycerophosphoglycerol, n-C12:0)
   2-Acyl-sn-glycero-3-phosphoglycerol (n-C12:0) + H2O → dodecanoate + sn-glycero-3-phosphoglycerol(1-) + hydron  (cytosol)
   Genes: GDOOONCH_03706

232. Phosphatidylglycerol phosphate phosphatase (periplasm, n-C16:1)
   Phosphatidylglycerophosphate (dihexadec-9-enoyl, n-C16:1) + H2O → Phosphatidylglycerol (dihexadec-9-enoyl, n-C16:1) + phosphate  (periplasm)
   Genes: GDOOONCH_00376 or GDOOONCH_01252

233. Phospholipase A1 (phosphatidylethanolamine, n-C14:1) (periplasm)
   Phosphatidylethanolamine (ditetradec-7-enoyl, n-C14:1) + H2O → 2-Acyl-sn-glycero-3-phosphoethanolamine (n-C14:1) + hydron + myristoleate  (periplasm)
   Genes: GDOOONCH_03702

234. Lysophospholipase L2 (2-acylglycerophosphoethanolamine, n-C12:0)
   2-Acyl-sn-glycero-3-phosphoethanolamine (n-C12:0) + H2O → dodecanoate + glycerophosphatidylethanolamine + hydron  (cytosol)
   Genes: GDOOONCH_03706

235. Phospholipase A2 (phosphatidylethanolamine, n-C12:0) (periplasm)
   Phosphatidylethanolamine (didodecanoyl, n-C12:0) + H2O → PE(12:0/0:0) + dodecanoate + hydron  (periplasm)
   Genes: GDOOONCH_03702

236. Lysophospholipase L1 (2-acylglycerophosphoethanolamine, n-C12:0) (periplasm)
   PE(12:0/0:0) + H2O → dodecanoate + glycerophosphatidylethanolamine + hydron  (periplasm)
   Genes: GDOOONCH_00456

237. Lysophospholipase L2 (2-acylglycerophosphotidate, n-C12:0)
   2-dodecanoyl-sn-glycerol 3-phosphate + H2O → dodecanoate + sn-glycerol 3-phosphate(2-) + 2 hydron  (cytosol)
   Genes: GDOOONCH_03706

238. Phospholipase A2 (phosphatidylethanolamine, n-C16:1) (periplasm)
   Phosphatidylethanolamine (dihexadec-9enoyl, n-C16:1) + H2O → 1-Acyl-sn-glycero-3-phosphoethanolamine (n-C16:1) + hydron + palmitoleate  (periplasm)
   Genes: GDOOONCH_03702

239. Lysophospholipase L1 (2-acylglycerophosphoethanolamine, n-C16:1) (periplasm)
   1-Acyl-sn-glycero-3-phosphoethanolamine (n-C16:1) + H2O → glycerophosphatidylethanolamine + hydron + palmitoleate  (periplasm)
   Genes: GDOOONCH_00456

240. Phospholipase A2 (phosphatidylethanolamine, n-C18:0) (periplasm)
   H2O + 1,2-distearoylphosphatidylethanolamine zwitterion → 1-stearoyl-sn-glycero-3-phosphoethanolamine + hydron + octadecanoate  (periplasm)
   Genes: GDOOONCH_03702

241. Lysophospholipase L1 (2-acylglycerophosphoethanolamine, n-C18:0) (periplasm)
   1-stearoyl-sn-glycero-3-phosphoethanolamine + H2O → glycerophosphatidylethanolamine + hydron + octadecanoate  (periplasm)
   Genes: GDOOONCH_00456

242. Lysophospholipase L2 (2-acylglycerophosphotidate, n-C14:0)
   2-tetradecanoyl-sn-glycerol 3-phosphate + H2O → sn-glycerol 3-phosphate(2-) + 2 hydron + tetradecanoate  (cytosol)
   Genes: GDOOONCH_03706

243. Lysophospholipase L2 (2-acylglycerophosphotidate, n-C16:0)
   2-hexadecanoyl-sn-glycerol 3-phosphate + H2O → sn-glycerol 3-phosphate(2-) + 2 hydron + hexadecanoate  (cytosol)
   Genes: GDOOONCH_03706

244. Lysophospholipase L2 (2-acylglycerophosphotidate, n-C16:1)
   2-hexadec-9-enoyl-sn-glycerol 3-phosphate + H2O → sn-glycerol 3-phosphate(2-) + 2 hydron + palmitoleate  (cytosol)
   Genes: GDOOONCH_03706

245. Lysophospholipase L2 (2-acylglycerophosphotidate, n-C18:0)
   2-octadecanoyl-sn-glycerol 3-phosphate + H2O → sn-glycerol 3-phosphate(2-) + 2 hydron + octadecanoate  (cytosol)
   Genes: GDOOONCH_03706

246. Lysophospholipase L2 (2-acylglycerophosphotidate, n-C18:1)
   2-octadec-11-enoyl-sn-glycerol 3-phosphate + H2O → sn-glycerol 3-phosphate(2-) + 2 hydron + oleate  (cytosol)
   Genes: GDOOONCH_03706

Subsystem: Glycerophospholipid Metabolism